Pyrimidine metabolism in Campylobacter fetus subsp. fetus (strain 82-40)
Subsystem of Path2Models BMID000000141385, a genome-scale metabolic model of Campylobacter fetus subsp. fetus (strain 82-40). It holds 39 reactions and 35 genes.
The model assigns no subsystems; reactions are grouped by the KEGG pathway of their KEGG reaction, so a group may be only a fragment of its pathway. Arrows are two-way because the pipeline did not curate directions.

reaction | equation | compartment | EC | gene rule | PMID
MNXR56029_i: ATP:UMP phosphotransferase | UDP + ADP ⇌ ATP + UMP(2-) | intracellular | 2.7.4.14, 2.7.4.22, 2.7.4.25, 2.7.4.4 | CFF8240_1214 | -
MNXR56037_i: UMP:diphosphate phospho-alpha-D-ribosyltransferase | uracil + 5-phosphoribosyl diphosphate ⇌ diphosphate(3-) + UMP(2-) | intracellular | 2.4.2.9 | CFF8240_1559 | -
MNXR55810_i: Orotidine-5'-phosphate:diphosphate phospho-alpha-D-ribosyl-transferase | orotate + 5-phosphoribosyl diphosphate ⇌ diphosphate(3-) + orotidine 5'-phosphate(3-) | intracellular | 2.4.2.10 | CFF8240_1780 | -
MNXR3967_i: orotidine-5'-phosphate carboxy-lyase (UMP-forming) | H(+) + orotidine 5'-phosphate(3-) ⇌ CO(2) + UMP(2-) | intracellular | 4.1.1.23 | CFF8240_1332 | -
MNXR3875_i: Uridine 5'-monophosphate phosphohydrolase | H2O + UMP(2-) ⇌ uridine + phosphate | intracellular | 3.1.3.1, 3.1.3.2, 3.1.3.25, 3.1.3.31, 3.1.3.5, 3.1.4.16 | CFF8240_0325 or CFF8240_1753 | -
MNXR3903_i: Uridine triphosphate pyrophosphohydrolase | H(+) + diphosphate(3-) + UMP(2-) ⇌ UTP (3-) + H2O | intracellular | 3.1.3.31, 3.1.4.1, 3.6.1.19, 3.6.1.23, 3.6.1.8, 3.6.1.9 | CFF8240_0274 | -
MNXR59158_i: UTP:RNA uridylyltransferase | diphosphate(3-) + A 3'-phosphopolynucleotide ⇌ UTP (3-) + A 3'-phosphopolynucleotide | intracellular | 2.7.7.48, 2.7.7.52, 2.7.7.6 | CFF8240_0059 or CFF8240_1213 or CFF8240_1314 or CFF8240_1316 | -
MNXR59153_i: polyribonucleotide:phosphate uridylyltransferase | UDP + A 3'-phosphopolynucleotide ⇌ A 3'-phosphopolynucleotide + phosphate | intracellular | 2.7.7.8 | CFF8240_1257 | -
MNXR59157_i: CTP:RNA cytidylyltransferase (DNA-directed) | A 3'-phosphopolynucleotide + CTP(3-) ⇌ diphosphate(3-) + A 3'-phosphopolynucleotide | intracellular | 2.7.7.48, 2.7.7.6 | CFF8240_0059 or CFF8240_1213 or CFF8240_1314 or CFF8240_1316 | -
MNXR59155_i: polyribonucleotide:phosphate cytidylyltransferase | CDP + A 3'-phosphopolynucleotide ⇌ A 3'-phosphopolynucleotide + phosphate | intracellular | 2.7.7.8 | CFF8240_1257 | -
MNXR14584_i: Deoxycytidine triphosphate:DNA deoxynucleotidyltransferase (DNA-directed) | diphosphate(3-) + DNA ⇌ dCTP(3-) + DNA | intracellular | 2.7.7.7 | CFF8240_0002 or CFF8240_0229 or CFF8240_0863 or CFF8240_1114 or CFF8240_1130 or CFF8240_1238 or CFF8240_1423 | -
MNXR4649_i: 2'-Deoxyuridine 5'-triphosphate:oxydized-thioredoxin 2'-oxidoreductase | thioredoxin + CTP(3-) ⇌ thioredoxin disulfide + H2O + dCTP(3-) | intracellular | 1.17.4.2 | CFF8240_0021 | -
MNXR55764_i: ATP:dCDP phosphotransferase | H(+) + ATP + dCDP ⇌ dCTP(3-) + ADP | intracellular | 2.7.4.6 | CFF8240_0233 | -
MNXR1475_i: dCTP aminohydrolase | H(+) + H2O + dCTP(3-) ⇌ NH4(+) + dUTP(3-) | intracellular | 3.5.4.13, 3.5.4.14 | CFF8240_1566 | -
MNXR4651_i: 2'-Deoxyuridine 5'-triphosphate:oxydized-thioredoxin 2'-oxidoreductase | thioredoxin disulfide + H2O + dUTP(3-) ⇌ UTP (3-) + thioredoxin | intracellular | 1.17.4.2 | CFF8240_0021 | -
MNXR55892_i: 2'-Deoxyuridine 5'-diphosphate:oxidized-thioredoxin 2'-oxidoreductase | thioredoxin + UDP ⇌ thioredoxin disulfide + H2O + dUDP | intracellular | 1.17.4.1 | CFF8240_0029 or CFF8240_1820 | -
MNXR55763_i: ATP:dUDP phosphotransferase | H(+) + ATP + dUDP ⇌ dUTP(3-) + ADP | intracellular | 2.7.4.6 | CFF8240_0233 | -
MNXR1816_i: dUTP nucleotidohydrolase | H2O + dUTP(3-) ⇌ H(+) + diphosphate(3-) + dUMP | intracellular | 3.6.1.19, 3.6.1.23 | CFF8240_0274 | -
MNXR16754_i: 5,10-methylenetetrahydrofolate,NADPH:dUMP C-methyltransferase | H(+) + (6R)-5,10-methylenetetrahydrofolate + dUMP + NADPH ⇌ dTMP + NADP(+) + (6S)-5,6,7,8-tetrahydrofolate | intracellular | 2.1.1.148 | CFF8240_1800 | -
MNXR55303_i: ATP:dTMP phosphotransferase | dTDP + ADP ⇌ dTMP + ATP | intracellular | 2.7.4.12, 2.7.4.9 | CFF8240_0893 | -
MNXR3878_i: Thymidylate 5'-phosphohydrolase | H2O + dTMP ⇌ thymidine + phosphate | intracellular | 3.1.3.35, 3.1.3.5 | CFF8240_0325 or CFF8240_1753 | -
MNXR5117_i: NADPH:oxidized-thioredoxin oxidoreductase | H(+) + thioredoxin disulfide + NADPH ⇌ thioredoxin + NADP(+) | intracellular | 1.6.4.5, 1.8.1.9 | CFF8240_0296 or CFF8240_0635 | -
MNXR55890_i: 2'-Deoxycytidine diphosphate:oxidized-thioredoxin 2'-oxidoreductase | thioredoxin + CDP ⇌ thioredoxin disulfide + H2O + dCDP | intracellular | 1.17.4.1 | CFF8240_0029 or CFF8240_1820 | -
MNXR56041_i: ATP:dUMP phosphotransferase | dUDP + ADP ⇌ dUMP + ATP | intracellular | 2.7.4.14, 2.7.4.22, 2.7.4.25, 2.7.4.4, 2.7.4.9, 2.7.4.- | CFF8240_0893 | -
MNXR14585_i: deoxythymidine triphosphate:DNA deoxynucleotidyltransferase (DNA-directed) | diphosphate(3-) + DNA ⇌ dTTP(3-) + DNA | intracellular | 2.7.7.7 | CFF8240_0002 or CFF8240_0229 or CFF8240_0863 or CFF8240_1114 or CFF8240_1130 or CFF8240_1238 or CFF8240_1423 | -
MNXR55761_i: ATP:dTDP phosphotransferase | H(+) + dTDP + ATP ⇌ dTTP(3-) + ADP | intracellular | 2.7.4.6 | CFF8240_0233 | -
MNXR55759_i: ATP:UDP phosphotransferase | H(+) + UDP + ATP ⇌ UTP (3-) + ADP | intracellular | 2.7.4.6 | CFF8240_0233 | -
MNXR1476_i: CTP aminohydrolase | H(+) + H2O + CTP(3-) ⇌ UTP (3-) + NH4(+) | intracellular | 3.5.4.13 | CFF8240_1566 | -
MNXR1317_i: UTP:ammonia ligase (ADP-forming) | 2 H(+) + CTP(3-) + ADP + phosphate ⇌ UTP (3-) + NH4(+) + ATP | intracellular | 6.3.4.2 | CFF8240_1754 | -
MNXR32700_i: UTP:L-glutamine amido-ligase (ADP-forming) | 2 H(+) + CTP(3-) + ADP + L-glutamate + phosphate ⇌ UTP (3-) + H2O + ATP + L-glutamine zwitterion | intracellular | 6.3.4.2 | CFF8240_1754 | -
MNXR33037_i: hydrogen-carbonate:L-glutamine amido-ligase (ADP-forming, carbamate-phosphorylating) | H2O + 2 ATP + L-glutamine zwitterion + bicarbonate ⇌ 2 H(+) + carbamoyl phosphate(2-) + 2 ADP + L-glutamate + phosphate | intracellular | 6.3.5.5 | CFF8240_0319 or CFF8240_0374 or CFF8240_0647 | -
MNXR856_i: carbamoyl-phosphate:L-aspartate carbamoyltransferase | H(+) + N-carbamoyl-L-aspartate(2-) + phosphate ⇌ carbamoyl phosphate(2-) + L-aspartate(1-) | intracellular | 2.1.3.2 | CFF8240_1475 | -
MNXR9364_i: (S)-dihydroorotate:fumarate oxidoreductase | orotate + succinate(2-) ⇌ (S)-dihydroorotate + fumarate(2-) | intracellular | 1.3.98.1 | CFF8240_0786 | -
MNXR1576_i: (S)-dihydroorotate amidohydrolase | H2O + (S)-dihydroorotate ⇌ H(+) + N-carbamoyl-L-aspartate(2-) | intracellular | 3.5.2.3 | CFF8240_1476 | -
MNXR59294_i: (S)-dihydroorotate:quinone oxidoreductase | orotate + a quinol ⇌ a quinone + (S)-dihydroorotate | intracellular | 1.3.5.2 | CFF8240_0786 | -
MNXR5700_i: (S)-dihydroorotate:NAD+ oxidoreductase | H(+) + NADH(2-) + orotate ⇌ (S)-dihydroorotate + NAD(+) | intracellular | 1.3.1.14, 1.3.3.2, 1.3.99.11 | CFF8240_0786 | -
MNXR55760_i: ATP:CDP phosphotransferase | H(+) + CDP + ATP ⇌ CTP(3-) + ADP | intracellular | 2.7.4.3, 2.7.4.6 | CFF8240_0233 | -
MNXR3877_i: Cytidine-5'-monophosphate phosphohydrolase | H2O + CMP ⇌ cytidine + phosphate | intracellular | 3.1.3.1, 3.1.3.2, 3.1.3.5 | CFF8240_0325 or CFF8240_1753 | -
MNXR3876_i: 2'-Deoxycytidine 5'-monophosphate phosphohydrolase | H2O + dCMP(2-) ⇌ 2'-deoxycytidine + phosphate | intracellular | 3.1.3.-, 3.1.3.5 | CFF8240_0325 or CFF8240_1753 | -